Lactobacillus plantarum strain Nizo2484 (Tjmoutinho/Lactobacillus): Carbon fixation in photosynthetic organisms
Organism: Lactiplantibacillus plantarum
4 reactions and 6 genes.
The model file names no subsystems; reactions are grouped by the subsystem or pathway that their identifiers have in BiGG, VMH, KEGG or MetaCyc, so a group may be only a fragment of its pathway.

1. Sedoheptulose 1,7-bisphosphate D-glyceraldehyde-3-phosphate-lyase, EC 4.1.2.-, 4.1.2.13
   Sedoheptulose 1,7-bisphosphate ⇌ Glycerone-phosphate + D-Erythrose4-phosphate  (cytosol)
   Genes: 1590_._203_._peg_._1078

2. D-Fructose 6-phosphate:D-glyceraldehyde-3-phosphate glycolaldehyde transferase, EC 2.2.1.1
   D-fructose-6-phosphate + Glyceraldehyde3-phosphate ⇌ D-Xylulose5-phosphate + D-Erythrose4-phosphate  (cytosol)
   Genes: 1590_._203_._peg_._1548 or 1590_._203_._peg_._1943

3. Sedoheptulose 1,7-bisphosphate 1-phosphohydrolase, EC 3.1.3.11, 3.1.3.37
   H2O + Sedoheptulose 1,7-bisphosphate → Phosphate + Sedoheptulose7-phosphate  (cytosol)
   Genes: 1590_._203_._peg_._3149

4. D-fructose-6-phosphate D-erythrose-4-phosphate-lyase (adding phosphate; acetyl-phosphate-forming), EC 4.1.2.22
   Phosphate + D-fructose-6-phosphate → H2O + Acetylphosphate + D-Erythrose4-phosphate  (cytosol)
   Genes: 1590_._203_._peg_._1561 or 1590_._203_._peg_._3077